Thiamine metabolism in Haemophilus influenzae 86-028NP
Subsystem of 281310.6 (emmamglass/PATHGENN), a genome-scale metabolic model of Haemophilus influenzae 86-028NP. It holds 10 reactions and 10 genes.
The model file names no subsystems; reactions are grouped by the subsystem or pathway that their identifiers have in BiGG, VMH, KEGG or MetaCyc, so a group may be only a fragment of its pathway.
Gene identifiers with a prefix, such as hiw:NTHI477_01529, appear to be sequence matches in KEGG and can belong to other species.

1. Hydroxyethylthiazole Kinase, EC 2.7.1.50
   4-Methyl-5--2-hydroxyethyl-thiazole + ATP <=> 4-Methyl-5--2-phosphoethyl-thiazole + ADP + H+  (cytosol)
   Genes: hiw:NTHI477_01529

2. Tmp-Ppase, EC 2.5.1.3
   4-Amino-2-methyl-5-diphosphomethylpyrimidine + H+ + 4-Methyl-5--2-phosphoethyl-thiazole <=> Thiamine phosphate + PPi  (cytosol)
   Genes: hit:NTHI0542

3. Rxnqt-4191.D, EC 3.1.3.-, 3.1.3.100, 3.1.3.2
   H2O + Thiamine phosphate => Thiamin + Phosphate + H+  (cytosol)
   Genes: psuu:Psuf_007680 or hit:NTHI2023 or llm:llmg_1854

4. Thiamin Diphosphate Phosphohydrolase, EC 3.6.1.15
   H2O + TPP <=> Phosphate + H+ + Thiamine phosphate  (cytosol)
   Genes: psuu:Psuf_007680 or hit:NTHI2023

5. ATP:thiamine phosphotransferase, EC 2.7.1.89
   ADP + Thiamine phosphate => ATP + Thiamin  (cytosol)
   Genes: zal:AZF00_06200

6. ATP:thiamin-phosphate phosphotransferase, EC 2.7.4.16
   ATP + Thiamine phosphate => ADP + TPP  (cytosol)
   Genes: hit:NTHI1618

7. 1-Deoxy-D-Xylulose-5-Phosphate Synthase, EC 2.2.1.7
   Pyruvate + H+ + Glyceraldehyde3-phosphate => CO2 + 1-deoxy-D-xylulose5-phosphate  (cytosol)
   Genes: hit:NTHI1691

8. Hydroxymethylpyrimidine Kinase (Phosphorylating), EC 2.7.1.49
   Toxopyrimidine + ATP <=> ADP + H+ + 4-Amino-5-phosphomethyl-2-methylpyrimidine  (cytosol)
   Genes: hit:NTHI0541

9. Hydroxymethylpyrimidine Phosphokinase, EC 2.7.4.7
   4-Amino-5-phosphomethyl-2-methylpyrimidine + ATP <=> ADP + 4-Amino-2-methyl-5-diphosphomethylpyrimidine  (cytosol)
   Genes: hit:NTHI0541

10. Thiamin Hydrolase, EC 3.5.99.2
   Toxopyrimidine + 4-Methyl-5--2-hydroxyethyl-thiazole => H2O + Thiamin  (cytosol)
   Genes: hit:NTHI0476

Genes: hiw:NTHI477_01529, hit:NTHI0542, psuu:Psuf_007680, hit:NTHI2023, llm:llmg_1854, zal:AZF00_06200, hit:NTHI1618, hit:NTHI1691, hit:NTHI0541, hit:NTHI0476